One subsystem of 33039.31 (emmamglass/ProbioticsAndWomensHealth), a genome-scale metabolic model of Mediterraneibacter torques: 3 reactions and 4 genes.
The model file names no subsystems; reactions are grouped by the subsystem or pathway that their identifiers have in BiGG, VMH, KEGG or MetaCyc, so a group may be only a fragment of its pathway.
Identifiers like rto:RTO_14700 are KEGG genes, often of other species, which seem to stand in for this genome's matching genes.

1. UDP-N-acetylmuramate:L-alanine ligase (ADP-forming), EC 6.3.2.8
   UDP-MurNAc + ATP + L-Alanine → UDP-N-acetylmuramoyl-L-alanine + ADP + Phosphate + H+  (cytosol)
   Genes: rto:RTO_14700 or metz:METMT2_0819

2. UDP-N-acetylmuramoyl-L-alanine:D-glutamate ligase(ADP-forming), EC 6.3.2.9
   D-Glutamate + UDP-N-acetylmuramoyl-L-alanine + ATP → UDP-N-acetylmuramoyl-L-alanyl-D-glutamate + ADP + Phosphate + H+  (cytosol)
   Genes: rgn:RGna_05065

3. Glutamate Racemase, EC 5.1.1.3
   L-Glutamate ⇌ D-Glutamate  (cytosol)
   Genes: rto:RTO_23090

Subsystem: D-Glutamine and D-glutamate metabolism